Organism: Homo sapiens
Category: Metabolic

Steps:
1. NADH + Dihydroxyacetone phosphate + Hydrogen Ion => NAD + Glycerol 3-phosphate; catalysed by Glycerol-3-phosphate dehydrogenase [NAD(+)], cytoplasmic (GPD1)
2. Docosanoyl-CoA + Glycerol 3-phosphate => Coenzyme A + LPA(22:0/0:0); catalysed by Glycerol-3-phosphate acyltransferase 1, mitochondrial (GPAM)
3. Isoheneicosanoyl-CoA + LPA(22:0/0:0) => Coenzyme A + PA(22:0/i-21:0); catalysed by 1-acyl-sn-glycerol-3-phosphate acyltransferase alpha (AGPAT1)
4. Water + PA(22:0/i-21:0) => DG(22:0/i-21:0/0:0) + Phosphate; catalysed by Phosphatidate phosphatase LPIN1 (LPIN1)
5. DG(22:0/i-21:0/0:0) + Isotetradecanoyl-CoA => Coenzyme A + TG(22:0/i-21:0/i-14:0); catalysed by Diacylglycerol O-acyltransferase 1 (DGAT1)

Linked pathways:
Glycolysis via Dihydroxyacetone phosphate

Proteins:
Glycerol-3-phosphate acyltransferase 1, mitochondrial (GPAM, Q9HCL2); Glycerol-3-phosphate dehydrogenase [NAD(+)], cytoplasmic (GPD1, P21695); 1-acyl-sn-glycerol-3-phosphate acyltransferase alpha (AGPAT1, Q99943); Diacylglycerol O-acyltransferase 1 (DGAT1, O75907); Phosphatidate phosphatase LPIN1 (LPIN1, Q14693)

Metabolites:
Coenzyme A; DG(22:0/i-21:0/0:0); Dihydroxyacetone phosphate; Docosanoyl-CoA; Glycerol 3-phosphate; Hydrogen Ion; Isoheneicosanoyl-CoA; Isotetradecanoyl-CoA; LPA(22:0/0:0); NAD; NADH; PA(22:0/i-21:0); Phosphate; TG(22:0/i-21:0/i-14:0); Water

Summary:
A triglyceride (TG, triacylglycerol, TAG, or triacylglyceride) is an ester derived from glycerol and three fatty acids. Triglycerides are the main constituents of body fat in humans and other animals, as well as vegetable fat. They are also present in the blood to enable the bidirectional transference of adipose fat and blood glucose from the liver, and are a major component of human skin oils. (Wikipedia) De novo biosynthesis of triglycerides is also known as the phosphatidic acid pathway, and it is mainly associated with the liver and adipose tissue. All membrane-localized enzymes are coloured dark green in the image. First, dihydroxyacetone phosphate (or glycerone phosphate) from glycolysis is used by the cytosolic enzyme glycerol-3-phosphate dehydrogenase [NAD(+)] to synthesize sn-glycerol 3-phosphate. Second, the mitochondrial outer membrane enzyme glycerol-3-phosphate acyltransferase esterifies an acyl-group to the sn-1 position of sn-glycerol 3-phosphate to form 1-acyl-sn-glycerol 3-phosphate (lysophosphatidic acid or LPA). The next three steps are localized to the endoplasmic reticulum membrane. The enzyme 1-acyl-sn-glycerol-3-phosphate acyltransferase converts LPA into phosphatidic acid (1,2-diacyl-sn-glycerol 3-phosphate) by esterifying an acyl-group to the sn-2 position of the glycerol backbone. Next, magnesium-dependent phosphatidate phosphatase catalyzes the conversion of phosphatidic acid into diacylglycerol. Last, the enzyme diacylglycerol O-acyltransferase synthesizes triacylglycerol from diacylglycerol and a fatty acyl-CoA.

References:
PMID 18238778, PMID 21873652, PMID 16214399, PMID 8944226, PMID 24549054, PMID 7772607, PMID 14702039, PMID 17974005

Pathway: De Novo Triacylglycerol Biosynthesis TG(22:0/i-21:0/i-14:0) (SMP0036759, PW037661)